One subsystem of 1380767.3 (emmamglass/Bacterial_Pathogens_GENRE_Database), a genome-scale metabolic model of Campylobacter jejuni subsp. jejuni 00-2426: 19 reactions and 16 genes.
The model file names no subsystems; reactions are grouped by the subsystem or pathway that their identifiers have in BiGG, VMH, KEGG or MetaCyc, so a group may be only a fragment of its pathway.
The model names genes by KEGG entries, such as hdu:HD_1750. These are probably homologs, not this organism's own genes.

1. R05614, EC 2.1.1.64
   2-Octaprenyl-3-methyl-5-hydroxy-6-methoxy-1,4-benzoquinone + S-Adenosyl-L-methionine <=> Ubiquinone-8 + S-Adenosyl-homocysteine + 3 H+  (cytosol)
   Genes: hdu:HD_1750 or csf:CSUB8523_0044 or cij:WG74_04900

2. S-Adenosyl-L-Methionine:3-(All-Trans-Octaprenyl)Benzene-1,2-Diol 2-O-Methyltransferase, EC 2.1.1.222
   2-Octaprenyl-6-hydroxyphenol + S-Adenosyl-L-methionine <=> 2-Octaprenyl-6-methoxyphenol + S-Adenosyl-homocysteine + H+  (cytosol)
   Genes: hdu:HD_1750 or csf:CSUB8523_0044 or cij:WG74_04900

3. S-Adenosyl-L-Methionine:3-Polyprenylcatechol 1-O-Methyltransferase;, EC 2.1.1.-, 2.1.1.222
   3-Polyprenylcatechol + S-Adenosyl-L-methionine <=> 2-Polyprenyl-6-methoxyphenol + S-Adenosyl-homocysteine + H+  (cytosol)
   Genes: hdu:HD_1750 or csf:CSUB8523_0044 or cij:WG74_04900

4. R08781, EC 2.1.1.114, 2.1.1.64
   2-Polyprenyl-3-methyl-5-hydroxy-6-methoxy-1,4-benzoquinone + S-Adenosyl-L-methionine <=> S-Adenosyl-homocysteine + Q  (cytosol)
   Genes: hdu:HD_1750 or csf:CSUB8523_0044 or cij:WG74_04900

5. R08774, EC 2.1.1.201
   2-Polyprenyl-6-methoxy-1,4-benzoquinone + S-Adenosyl-L-methionine <=> 2-Polyprenyl-3-methyl-6-methoxy-1,4-benzoquinone + S-Adenosyl-homocysteine + H+  (cytosol)
   Genes: lbj:LBJ_0448 or cje:Cj0324 or wol:WD_0393

6. S-Adenosyl-L-Methione:Demethylmenaquinone Methyltransferase, EC 2.1.1.163
   2dmmq7 + S-Adenosyl-L-methionine <=> S-Adenosyl-homocysteine + H+ + mql7  (cytosol)
   Genes: lbj:LBJ_0448 or cje:Cj0324 or wol:WD_0393

7. S-adenosyl-L-methione:demethylmenaquinol methyltransferase, EC 2.1.1.163
   Demethylmenaquinol + S-Adenosyl-L-methionine <=> S-Adenosyl-homocysteine + H+ + Menaquinol  (cytosol)
   Genes: lbj:LBJ_0448 or cje:Cj0324 or wol:WD_0393

8. Nadh:Menaquinone Oxidoreductase, EC 1.6.5.2
   NADH + H+ + mql7 <=> NAD + Menaquinol  (cytosol)
   Genes: meth:MBMB1_1731

9. RXN-2562, EC 2.1.1.95
   delta-Tocopherol + S-Adenosyl-L-methionine => beta-Tocopherol + S-Adenosyl-homocysteine + H+  (cytosol)
   Genes: non:NOS3756_12040

10. S-adenosyl-L-methionine:gamma-tocopherol 5-O-methyltransferase, EC 2.1.1.95
   gamma-Tocopherol + S-Adenosyl-L-methionine => Vitamin E + S-Adenosyl-homocysteine + H+  (cytosol)
   Genes: non:NOS3756_12040

11. 4-Hydroxybenzoyl-CoA hydrolase, EC 3.1.2.23
   4-Hydroxybenzoyl-CoA + H2O => CoA + H+ + 4-Hydroxybenzoate  (cytosol)
   Genes: ebh:BSEPE_1076

12. All-Trans-Octaprenyl-Diphosphate:4-Hydroxybenzoate 3-Octaprenyltransferase, EC 2.5.1.-, 2.5.1.39
   4-Hydroxybenzoate + Farnesylfarnesylgeraniol => 3-Octaprenyl-4-hydroxybenzoate + PPi + H+  (cytosol)
   Genes: cje:Cj0164c

13. Polyisopentenylpyrolinate:4-hydroxybenzoate nonaprenyltransferase, EC 2.5.1.-, 2.5.1.39
   Polyprenyl diphosphate + 4-Hydroxybenzoate <=> 4-Hydroxy-3-polyprenylbenzoate + PPi + H+  (cytosol)
   Genes: cje:Cj0164c

14. 4-hydroxy-3-polyprenylbenzoate carboxy-lyase, EC 4.1.1.-
   2-Polyprenylphenol + CO2 <=> H+ + 4-Hydroxy-3-polyprenylbenzoate  (cytosol)
   Genes: cje:Cj0768c or cjej:N564_00532

15. Tyrosine Transaminase, EC 2.6.1.1, 2.6.1.5, 2.6.1.57
   2-Oxoglutarate + L-Tyrosine <=> p-hydroxyphenylpyruvate + L-Glutamate  (cytosol)
   Genes: cje:Cj0317 or cje:Cj0762c

16. rxn03397_c, EC 2.1.1.201
   2-Octaprenyl-6-methoxy-1,4-benzoquinone + S-Adenosyl-L-methionine => 2-Octaprenyl-3-methyl-6-methoxy-1,4-benzoquinone + S-Adenosyl-homocysteine + H+  (cytosol)
   Genes: lbj:LBJ_0448 or cje:Cj0324 or wol:WD_0393

17. rxn04674, EC 2.1.1.163
   Demethylphylloquinone + S-Adenosyl-L-methionine => S-Adenosyl-homocysteine + H+ + Vitamin K1  (cytosol)
   Genes: lbj:LBJ_0448 or cje:Cj0324 or wol:WD_0393

18. Nadh:Phylloquinone Oxidoreductase, EC 1.6.5.2
   Vitamin K1 + AH2 <=> Phytonadiol + A  (cytosol)
   Genes: meth:MBMB1_1731

19. R08588, EC 1.21.-.-
   Dehypoxanthine futalosine => Cyclic de-hypoxanthine futalosine + 2 H+  (cytosol)
   Genes: cjej:N564_00444 or tmai:FVE67_02820

Subsystem: Ubiquinone and other terpenoid-quinone biosynthesis